lipid IVA biosynthesis (generic) in Phenylobacterium zucineum
Subsystem of Phenylobacterium-zucineum (paromita98/RECONSTRUCTION-OF-GENOME-SCALE-METABOLIC-MODEL), a genome-scale metabolic model of Phenylobacterium zucineum. It holds 6 reactions and 4 genes.

reaction | equation | compartment | EC | gene rule | PMID
rxn06729_c0: (R)-3-Hydroxytetradecanoly-[acyl-carrier-protein]:UDP-N-acetyl-glucosamine 3-O-(3-hydroxytetradecanoyl)transferase | UDP-N-acetylglucosamine + HMA → UDP-3-O-(beta-hydroxymyristoyl)-N-acetylglucosamine + ACP | cytosol | 2.3.1.129 | NC_011144_1_1979471_1978773 | -
rxn03146_c0: UDP-3-O-[(3R)-3-hydroxymyristoyl]-N-acetylglucosamine amidohydrolase | H2O + UDP-3-O-(beta-hydroxymyristoyl)-N-acetylglucosamine ⇌ Acetate + UDP-3-O-(beta-hydroxymyristoyl)-D-glucosamine | cytosol | 3.5.1.108 | NC_011144_1_2622066_2621197 | -
rxn06723_c0: (3R)-3-hydroxymyristoyl-[acyl-carrier protein]:UDP-3-O-[(3R)-3-hydroxymyristoyl]-alpha-D-glucosamine N-acetyltransferase | UDP-3-O-(beta-hydroxymyristoyl)-D-glucosamine + HMA → H+ + UDP-2,3-bis(3-hydroxytetradecanoyl)glucosamine + ACP | cytosol | 2.3.1.191 | NC_011144_1_1980976_1979981 | -
rxn03130_c0: UDP-2,3-bis[(3R)-3-hydroxymyristoyl]-alpha-D-glucosamine 2,3-bis[(3R)-3-hydroxymyristoyl]-beta-D-glucosaminyl 1-phosphate phosphohydrolase | H2O + UDP-2,3-bis(3-hydroxytetradecanoyl)glucosamine → 2 H+ + UMP + Lipid X | cytosol | 3.6.1.54 | NC_011144_1_1978683_1977847 | -
rxn03159_c0: UDP-2,3-bis(3-hydroxytetradecanoyl)glucosamine:2,3-bis-(3-hydroxytetradecanoyl)-alpha-D-glucosaminyl-1-phosphate 2,3-bis(3-hydroxytetradecanoyl)-glucosaminyltransferase | UDP-2,3-bis(3-hydroxytetradecanoyl)glucosamine + Lipid X ⇌ UDP + Lipid A disaccharide | cytosol | 2.4.1.182 | - | -
rxn03181_c0: ATP:2,3,2',3'-tetrakis(3-hydroxytetradecanoyl)-D-glucosaminyl-beta-D-1,6-glucosaminyl-alpha-phosphate 4-O'-phosphotransferase | ATP + Lipid A disaccharide → H+ + ADP + Lipid IV(A) | cytosol | 2.7.1.130 | - | -

Genes: NC_011144_1_1978683_1977847, NC_011144_1_2622066_2621197, NC_011144_1_1980976_1979981, NC_011144_1_1979471_1978773